One subsystem of KBase model GCF_001687565.2, a genome-scale metabolic model of Planococcus antarcticus DSM 14505: 8 reactions and 6 genes.
The model file names no subsystems; reactions are grouped by the subsystem or pathway that their identifiers have in BiGG, VMH, KEGG or MetaCyc, so a group may be only a fragment of its pathway.

1. 5-methyltetrahydrofolate:NADP+ oxidoreductase, EC 1.5.1.20
   NADP + 5-Methyltetrahydrofolate <=> NADPH + H+ + 5-10-Methylenetetrahydrofolate  (cytosol)
   Genes: BBH88_RS03230

2. 5,10-methylenetetrahydrofolate:NADP+ oxidoreductase, EC 1.5.1.5
   NADP + 5-10-Methylenetetrahydrofolate <=> NADPH + 5-10-Methenyltetrahydrofolate  (cytosol)
   Genes: BBH88_RS08465

3. 5,10-Methenyltetrahydrofolate 5-hydrolase(decyclizing), EC 3.5.4.9
   H2O + 5-10-Methenyltetrahydrofolate <=> H+ + 10-Formyltetrahydrofolate  (cytosol)
   Genes: BBH88_RS01745 or BBH88_RS08465

4. Formate:tetrahydrofolate ligase (ADP-forming), EC 6.3.4.3
   ATP + Formate + Tetrahydrofolate <=> ADP + Phosphate + 10-Formyltetrahydrofolate  (cytosol)
   Genes: BBH88_RS01745

5. 5-methyltetrahydrofolate:NAD+ oxidoreductase, EC 1.5.1.20
   NAD + 5-Methyltetrahydrofolate <=> NADH + H+ + 5-10-Methylenetetrahydrofolate  (cytosol)
   Genes: BBH88_RS03230

6. 5-Formyltetrahydrofolate cyclo-ligase (ADP-forming), EC 6.3.3.2
   ATP + 5-Formyltetrahydrofolate => ADP + Phosphate + 5-10-Methenyltetrahydrofolate  (cytosol)
   Genes: BBH88_RS08330

7. 5,6,7,8-Tetrahydrofolate:NADP+ oxidoreductase, EC 1.5.1.3
   NADP + Tetrahydrofolate <=> NADPH + H+ + Dihydrofolate  (cytosol)
   Genes: BBH88_RS10640 and BBH88_RS17855

8. Dihydrofolate:NADP+ oxidoreductase, EC 1.5.1.3
   NADP + Dihydrofolate <=> NADPH + H+ + Folate  (cytosol)
   Genes: BBH88_RS10640 and BBH88_RS17855

Subsystem: One carbon pool by folate